700097 (SBRG/Pseudomonas_putida_GEMs): Threonine and Lysine Metabolism
Organism: an organism or community that the file does not name
16 reactions and 23 genes.
The model file names no subsystems; reactions are grouped by the subsystem or pathway that their identifiers have in BiGG, VMH, KEGG or MetaCyc, so a group may be only a fragment of its pathway.

- L-Aspartate + ATP <=> 4-Phospho-L-aspartate + ADP in the cytosol. aspartate kinase (EC 2.7.2.4), encoded by PP_4473.
- L-Aspartate 4-semialdehyde + NADP+ + Phosphate <=> 4-Phospho-L-aspartate + H+ + NADPH in the cytosol. aspartate semialdehyde dehydrogenase (EC 1.2.1.11), encoded by PP_1989 or 12633_01510.
- L-Allo-threonine + NADP+ <=> L-2-Amino-3-oxobutanoate + H+ + NADPH in the cytosol. L allo threonine dehydrogenase (EC 1.1.1.381), encoded by PP_4862.
- L-2-Amino-3-oxobutanoate + H+ => Aminoacetone + CO2 in the cytosol. L 2 amino 3 oxobutanoate decarboxylation spontaneous (EC 1.1.1.381), encoded by PP_s0001.
- Aminoacetone + H+ + NADH <=> 1-Aminopropan-2-ol + NAD+ in the cytosol. aminopropanol dehydrogenase reversible (EC 1.1.1.75), no gene assigned.
- ATP + L-Homoserine => ADP + H+ + O-Phospho-L-homoserine in the cytosol. homoserine kinase (EC 2.7.1.39), encoded by 12633_00113.
- H2O + O-Phospho-L-homoserine => Phosphate + L-Threonine in the cytosol. threonine synthase (EC 4.2.3.1), encoded by 12633_01098.
- L-Threonine => Acetaldehyde + Glycine in the cytosol. Threonine aldolase (EC 4.1.2.48, 4.1.2.5), encoded by 12633_00351.
- H2O + N-Succinyl-LL-2,6-diaminoheptanedioate => LL-2,6-Diaminoheptanedioate + Succinate in the cytosol. succinyl diaminopimelate desuccinylase (EC 3.5.1.18), encoded by PP_1525.
- LL-2,6-Diaminoheptanedioate <=> Meso-2,6-Diaminoheptanedioate in the cytosol. diaminopimelate epimerase (EC 5.1.1.7), encoded by 12633_05356.
- Meso-2,6-Diaminoheptanedioate + H+ => CO2 + L-Lysine in the cytosol. diaminopimelate decarboxylase (EC 4.1.1.20), encoded by 31800_00966 or 12633_01583 or 12633_05355 or 12633_02002 or 12633_03797 or 12633_04318.
- 2-Oxoglutarate + N-Succinyl-LL-2,6-diaminoheptanedioate <=> L-Glutamate + N-Succinyl-2-L-amino-6-oxoheptanedioate in the cytosol. succinyldiaminopimelate transaminase (EC 2.6.1.17), encoded by PP_1588 or PP_4481.
- L-Homoserine + NADP+ <=> L-Aspartate 4-semialdehyde + H+ + NADPH in the cytosol. homoserine dehydrogenase NADPH (EC 1.1.1.3), encoded by PP_0664 or hom.
- L-Aspartate 4-semialdehyde + Pyruvate => 2,3-Dihydrodipicolinate + 2 H2O + H+ in the cytosol. dihydrodipicolinate synthase (EC 4.2.1.52), encoded by PP_1237.
- 2,3-Dihydrodipicolinate + H+ + NADPH => NADP+ + 2,3,4,5-Tetrahydrodipicolinate in the cytosol. dihydrodipicolinate reductase NADPH (EC 1.3.1.26), encoded by PP_4725.
- H2O + Succinyl-CoA + 2,3,4,5-Tetrahydrodipicolinate => CoA + N-Succinyl-2-L-amino-6-oxoheptanedioate in the cytosol. tetrahydrodipicolinate succinylase (EC 2.3.1.117), encoded by PP_1530.